One subsystem of SRR9205536.asm1 (Gibbons-Lab/2021_microbiome_course_data), a genome-scale metabolic model of an organism or community that the file does not name: 20 reactions and 15 genes.
The model file names no subsystems; reactions are grouped by the subsystem or pathway that their identifiers have in BiGG, VMH, KEGG or MetaCyc, so a group may be only a fragment of its pathway.

- (R)-2,3-Dihydroxy-3-methylbutanoate -> 3-Methyl-2-oxobutanoate + H2O in the cytosol. Dihydroxy-acid dehydratase (2,3-dihydroxy-3-methylbutanoate) (EC 4.2.1.9), encoded by k141_44_32.
- 3-Methyl-2-oxobutanoate + Acetyl-CoA + H2O -> 3-Carboxy-3-hydroxy-4-methylpentanoate + CoA + H+ in the cytosol. 2-isopropylmalate synthase (EC 2.3.3.13), encoded by k141_44_25 or k141_44_28.
- 2-Isopropylmaleate + H2O <-> 3-Carboxy-3-hydroxy-4-methylpentanoate in the cytosol. 2-isopropylmalate hydratase (EC 4.2.1.33), encoded by k141_44_26 or k141_44_27 or (k141_44_26 and k141_44_27).
- 2-Oxoglutarate + L-Valine <-> 3-Methyl-2-oxobutanoate + L-Glutamate in the cytosol. Valine transaminase (EC 2.6.1.42, 2.6.1.6), encoded by k141_13_65 or k141_19_153.
- 3-Methyl-2-oxobutanoate + L-Alanine <-> Pyruvate + L-Valine in the cytosol. Valine-pyruvate aminotransferase (EC 2.6.1.66), encoded by k141_5_157.
- 2-Oxobutanoate + H+ + Pyruvate -> (S)-2-Aceto-2-hydroxybutanoate + CO2 in the cytosol. 2-aceto-2-hydroxybutanoate synthase (EC 2.2.1.6), encoded by k141_44_33.
- (S)-2-Aceto-2-hydroxybutanoate + H+ + NADPH <-> (R)-2,3-Dihydroxy-3-methylpentanoate + NADP+ in the cytosol. Ketol-acid reductoisomerase (2-Acetolactate) (EC 1.1.1.86), encoded by k141_44_35.
- (R)-2,3-Dihydroxy-3-methylpentanoate -> (S)-3-Methyl-2-oxopentanoate + H2O in the cytosol. Dihydroxy-acid dehydratase (2,3-dihydroxy-3-methylpentanoate) (EC 4.2.1.9), encoded by k141_44_32.
- 2-Oxoglutarate + L-Isoleucine <-> (S)-3-Methyl-2-oxopentanoate + L-Glutamate in the cytosol. Isoleucine transaminase (EC 2.6.1.42), encoded by k141_19_153.
- 2-Oxoglutarate + L-Leucine <-> 4-Methyl-2-oxopentanoate + L-Glutamate in the cytosol. Leucine transaminase (EC 2.6.1.42, 2.6.1.6, 2.6.1.67), encoded by k141_19_153.
- H+ + 2 Pyruvate -> (S)-2-Acetolactate + CO2 in the cytosol. Acetolactate synthase (EC 2.2.1.6), encoded by k141_44_33.
- (R)-2,3-Dihydroxy-3-methylbutanoate + NADP+ <-> (S)-2-Acetolactate + H+ + NADPH in the cytosol. Ketol-acid reductoisomerase (2,3-dihydroxy-3-methylbutanoate) (EC 1.1.1.383, 1.1.1.86), encoded by k141_44_35.
- 2 methylbutyraldehyde + NADH <-> H+ + Isobutanol + NAD+ in the cytosol. IBHH, encoded by k141_19_27 or k141_5_87.
- 3-Carboxy-2-hydroxy-4-methylpentanoate + NAD+ -> 3-Carboxy-4-methyl-2-oxopentanoate + H+ + NADH in the cytosol. 3-isopropylmalate dehydrogenase (EC 1.1.1.85), encoded by k141_44_29.
- 3-Carboxy-4-methyl-2-oxopentanoate + H+ -> 4-Methyl-2-oxopentanoate + CO2 in the cytosol. 2-Oxo-4-methyl-3-carboxypentanoate decarboxylation (EC 1.1.1.85), encoded by k141_19_153 or k141_44_29 (can also be spontaneous).
- 3-Carboxy-2-hydroxy-4-methylpentanoate <-> 2-Isopropylmaleate + H2O in the cytosol. 3-isopropylmalate dehydratase (EC 4.2.1.33), encoded by k141_44_26 or k141_44_27 or (k141_44_26 and k141_44_27).
- FAD + 2-methylbutanoyl-CoA -> Trans-2-Methylbut-2-enoyl-CoA + FADH2 + 4 H+ in the cytosol. MB2CFO, encoded by k141_13_117.
- 2-Methyl-3-oxopropanoate + CoA + NAD+ -> CO2 + NADH + Propanoyl-CoA in the cytosol. Methylmalonate semialdehyde dehydrogenase (EC 1.2.1.27), no gene assigned.
- L-Threonine -> 2-Oxobutanoate + Ammonium in the cytosol. L-threonine deaminase (EC 4.3.1.19), encoded by k141_44_33 or k141_5_159.
- 2-Oxobutanoate + Hydroxy ethyl Thiamin diphosphate -> (S)-2-Aceto-2-hydroxybutanoate + Thiamine diphosphate in the cytosol. Isoleucine biosynthesi step i, encoded by k141_44_33.

Subsystem: Valine, leucine, and isoleucine metabolism